De Novo Triacylglycerol Biosynthesis TG(22:1(13Z)/18:2(9Z,12Z)/20:5(5Z,8Z,11Z,14Z,17Z)) (SMP0023620, PW024495)

Organism: Homo sapiens
Category: Metabolic

Steps
1. NADH + Dihydroxyacetone phosphate + Hydrogen Ion => NAD + Glycerol 3-phosphate; enzyme: Glycerol-3-phosphate dehydrogenase [NAD(+)], cytoplasmic (GPD1)
2. Glycerol 3-phosphate + Erucoyl-CoA => Coenzyme A + LPA(22:1(13Z)/0:0); enzyme: Glycerol-3-phosphate acyltransferase 1, mitochondrial (GPAM)
3. Linoleoyl-CoA + LPA(22:1(13Z)/0:0) => Coenzyme A + PA(22:1(13Z)/18:2(9Z,12Z)); enzyme: 1-acyl-sn-glycerol-3-phosphate acyltransferase alpha (AGPAT1)
4. Water + PA(22:1(13Z)/18:2(9Z,12Z)) => DG(22:1(13Z)/18:2(9Z,12Z)/0:0) + Phosphate; enzyme: Phosphatidate phosphatase LPIN1 (LPIN1)
5. DG(22:1(13Z)/18:2(9Z,12Z)/0:0) + Eicosapentaenoyl-CoA => Coenzyme A + TG(22:1(13Z)/18:2(9Z,12Z)/20:5(5Z,8Z,11Z,14Z,17Z)); enzyme: Diacylglycerol O-acyltransferase 1 (DGAT1)

Linked pathways
Glycolysis via Dihydroxyacetone phosphate

Proteins
Glycerol-3-phosphate acyltransferase 1, mitochondrial (GPAM, Q9HCL2); Glycerol-3-phosphate dehydrogenase [NAD(+)], cytoplasmic (GPD1, P21695); 1-acyl-sn-glycerol-3-phosphate acyltransferase alpha (AGPAT1, Q99943); Diacylglycerol O-acyltransferase 1 (DGAT1, O75907); Phosphatidate phosphatase LPIN1 (LPIN1, Q14693)

Metabolites
Coenzyme A; DG(22:1(13Z)/18:2(9Z,12Z)/0:0); Dihydroxyacetone phosphate; Eicosapentaenoyl-CoA; Erucoyl-CoA; Glycerol 3-phosphate; Hydrogen Ion; LPA(22:1(13Z)/0:0); Linoleoyl-CoA; NAD; NADH; PA(22:1(13Z)/18:2(9Z,12Z)); Phosphate; TG(22:1(13Z)/18:2(9Z,12Z)/20:5(5Z,8Z,11Z,14Z,17Z)); Water

Summary
A triglyceride (TG, triacylglycerol, TAG, or triacylglyceride) is an ester derived from glycerol and three fatty acids. Triglycerides are the main constituents of body fat in humans and other animals, as well as vegetable fat. They are also present in the blood to enable the bidirectional transference of adipose fat and blood glucose from the liver, and are a major component of human skin oils. (Wikipedia) De novo biosynthesis of triglycerides is also known as the phosphatidic acid pathway, and it is mainly associated with the liver and adipose tissue. All membrane-localized enzymes are coloured dark green in the image. First, dihydroxyacetone phosphate (or glycerone phosphate) from glycolysis is used by the cytosolic enzyme glycerol-3-phosphate dehydrogenase [NAD(+)] to synthesize sn-glycerol 3-phosphate. Second, the mitochondrial outer membrane enzyme glycerol-3-phosphate acyltransferase esterifies an acyl-group to the sn-1 position of sn-glycerol 3-phosphate to form 1-acyl-sn-glycerol 3-phosphate (lysophosphatidic acid or LPA). The next three steps are localized to the endoplasmic reticulum membrane. The enzyme 1-acyl-sn-glycerol-3-phosphate acyltransferase converts LPA into phosphatidic acid (1,2-diacyl-sn-glycerol 3-phosphate) by esterifying an acyl-group to the sn-2 position of the glycerol backbone. Next, magnesium-dependent phosphatidate phosphatase catalyzes the conversion of phosphatidic acid into diacylglycerol. Last, the enzyme diacylglycerol O-acyltransferase synthesizes triacylglycerol from diacylglycerol and a fatty acyl-CoA.

References
PMID 18238778, PMID 21873652, PMID 16214399, PMID 8944226, PMID 24549054, PMID 7772607, PMID 14702039, PMID 17974005